One subsystem of AGORA2 Staphylococcus aureus A9299, a genome-scale metabolic model of Staphylococcus aureus A9299, version 2.01: 6 reactions and 5 genes.

1. Dimethylallyltranstransferase, EC 2.5.1.1
   Dimethylallyl diphosphate + Isopentenyl diphosphate => Geranyl diphosphate + Diphosphate  (cytosol)
   Genes: unknown genes and SAKG_RS11265 and unknown gene
   Rhea 22411; KEGG R01658; MetaNetX MNXR97512

2. Geranyltranstransferase, EC 2.5.1.10
   Geranyl diphosphate + Isopentenyl diphosphate => Farnesyl diphosphate + Diphosphate  (cytosol)
   Genes: unknown gene and SAKG_RS11265 and unknown genes
   Rhea 19364; KEGG R02003; MetaNetX MNXR99634

3. farnesyl-diphosphate:farnesyl-diphosphate farnesyltransferase (4,4-diapophytoene forming)
   2 Farnesyl diphosphate => Dehydrosqualene + 2 Diphosphate  (cytosol)
   Genes: SAKG_RS05570
   MetaNetX MNXR67183

4. Farnesyltranstransferase, EC 2.5.1.29
   Farnesyl diphosphate + Isopentenyl diphosphate => 2-trans,6-trans,10-trans-geranylgeranyl diphosphate(3-) + Diphosphate  (cytosol)
   Genes: SAKG_RS04800 or SAKG_RS04810
   MetaNetX MNXR55435

5. Farnesyltranstransferase (Trans, Trans, Cis-Geranylgeranyl Diphosphate-Generating), EC 2.5.1.-
   Farnesyl diphosphate + Isopentenyl diphosphate => Diphosphate + trans,trans,cis-Geranylgeranyl diphosphate  (cytosol)
   Genes: SAKG_RS09115
   MetaNetX MNXR99666

6. (R)-Mevalonate:NADP+ Oxidoreductase (Coa Acylating), EC 1.1.1.34
   Coenzyme A + (R)-mevalonate + 2 Nicotinamide adenine dinucleotide phosphate <=> 2 proton + Hydroxymethylglutaryl-CoA + 2 Nicotinamide adenine dinucleotide phosphate - reduced  (cytosol)
   MetaNetX MNXR2981

Genes: SAKG_RS11265, SAKG_RS05570, SAKG_RS04800, SAKG_RS04810, SAKG_RS09115

Subsystem: Cholesterol metabolism